One subsystem of 378_genome (pavan-kumar-s/community_modelling), a genome-scale metabolic model of an organism or community that the file does not name: 6 reactions and 2 genes.

1. 4-hydroxybenzaldehyde:NAD+ oxidoreductase, EC 1.2.1.28
   H2O + NAD + p-Hydroxybenzaldehyde ⇌ 2 H+ + NADH + 4-Hydroxybenzoate  (cytosol)
   Genes: NODE_1_2214912_2216345

2. Benzaldehyde:NAD+ oxidoreductase, EC 1.2.1.29
   H2O + NAD + Benzaldehyde ⇌ 2 H+ + NADH + Benzoate  (cytosol)
   Genes: NODE_1_2214897_2216339

3. p-Methylbenzaldehyde:NADP+ oxidoreductase, EC 1.2.1.28
   H2O + NADP + p-Tolualdehyde ⇌ 2 H+ + NADPH + Toluate  (cytosol)

4. rxn03934, EC 1.2.1.28
   H2O + NADP + o-Tolualdehyde ⇌ 2 H+ + NADPH + o-Toluate  (cytosol)

5. rxn03935, EC 1.2.1.28
   H2O + NADP + m-Tolualdehyde ⇌ 2 H+ + NADPH + m-toluate  (cytosol)

6. 3-hydroxybenzaldehyde:NAD+ oxidoreductase, EC 1.2.1.28
   H2O + NAD + 3-Hydroxybenzaldehyde ⇌ 2 H+ + NADH + 3-Hydroxybenzoate  (cytosol)
   Genes: NODE_1_2214912_2216345

Genes: NODE_1_2214912_2216345, NODE_1_2214897_2216339

Subsystem: D-phenylglycine degradation